blankName (saracardoso/Metabolic_Models): Eicosanoid metabolism
Organism: Homo sapiens
30 reactions and 32 genes.

1. MAR08545, EC 1.13.11.-
   arachidonate + O2 => 12(R)-HPETE  (cytosol)
   Genes: ALOX12B

2. MAR08546
   (13E)-11alpha-hydroxy-9,15-dioxoprost-13-enoate + H+ + NADPH <=> NADP+ + prostaglandin E1  (cytosol)
   Genes: DHRS4 or CBR1 or CBR3

3. MAR08547
   H2O + leukotriene C4 => glycine + leukotriene F4  (cytosol) Closed in the default model.

4. MAR08552
   H2O + LTD4 <=> glycine + leukotriene E4  (cytosol)

5. MAR08549
   H2O + leukotriene F4 <=> glutamate + leukotriene E4  (cytosol)

6. MAR08550, EC 4.4.1.20
   GSH + leukotriene A4 => leukotriene C4  (endoplasmic reticulum)
   Genes: LTC4S Closed in the default model.

7. MAR08548, EC 2.3.2.2
   H2O + leukotriene C4 => glutamate + LTD4  (endoplasmic reticulum)
   Genes: GGT5 or GGT1 or GGTLC2 or GGT7 or GGT2P or GGTLC1 or GGT6 Closed in the default model.

8. MAR08554, EC 1.14.14.1
   arachidonate + H+ + NADPH + O2 => 12-hydroxy-arachidonate + H2O + NADP+  (endoplasmic reticulum)
   Genes: CYP2F1

9. MAR08555, EC 1.14.14.1
   arachidonate + H+ + NADPH + O2 => 18-hydroxy-arachidonate + H2O + NADP+  (endoplasmic reticulum)
   Genes: CYP4F8

10. MAR08556, EC 1.14.14.1
   arachidonate + H+ + NADPH + O2 => 10-HETE + H2O + NADP+  (endoplasmic reticulum)
   Genes: CYP4F12

11. MAR08557, EC 1.14.99.1
   arachidonate + H+ + NADPH + 2 O2 => H2O + NADP+ + prostaglandin H2  (cytosol)
   Genes: PTGS2 or PTGS1 Closed in the default model.

12. MAR08558, EC 1.14.99.1
   arachidonate + H+ + NADPH + 2 O2 => H2O + NADP+ + prostaglandin H2  (endoplasmic reticulum)
   Genes: PTGS2 or PTGS1 Closed in the default model.

13. MAR08559, EC 5.3.99.2
   prostaglandin D2 => prostaglandin H2  (endoplasmic reticulum)
   Genes: PTGDS or HPGDS Closed in the default model.

14. MAR08560, EC 5.3.99.3
   prostaglandin E2 => prostaglandin H2  (endoplasmic reticulum)
   Genes: PTGES3 or PTGES2 or PTGES Closed in the default model.

15. MAR08561
   20-OH-LTB4 + O2 => 20-COOH-LTB4 + H+ + H2O  (endoplasmic reticulum) Closed in the default model.

16. Cytochrome P450 Leukotriene B4
   20-OH-LTB4 + NADPH + 1.5 O2 => 20-COOH-LTB4 + 2 H2O + NADP+  (endoplasmic reticulum)
   Evidence: PMID 11160764, 2172735, 3001504 Closed in the default model.

17. RE2078M
   prostaglandin E2 => H2O + prostaglandin A2  (mitochondria)
   Evidence: PMID 10200320, 234423 Closed in the default model.

18. Long-Chain-Fatty-Acid- Coenzyme A Ligase, EC 6.2.1.3
   6,7-dihydro-5-oxo-12-epi-LTB4 + ATP + CoA <=> 5-oxo-12(R)-hydroxy-eicosa-(8E,10E,14Z)-trienoyl-CoA + AMP + PPi  (mitochondria)
   Genes: ACSL4 or ACSL3 or ACSL1 or ACSL6 or ACSL5
   Evidence: PMID 9784915

19. Long-Chain-Fatty-Acid- Coenzyme A Ligase, EC 6.2.1.3
   6,7-dihydro-5-oxo-12-epi-LTB4 + ATP + CoA => 5-oxo-12(R)-hydroxy-eicosa-(8E,10E,14Z)-trienoyl-CoA + AMP + PPi  (endoplasmic reticulum)
   Genes: ACSL4 or ACSL3 or SLC27A2 or ACSL1 or ACSL6 or ACSL5
   Evidence: PMID 9784915 Closed in the default model.

20. Long-Chain-Fatty-Acid- Coenzyme A Ligase, EC 6.2.1.3
   6,7-dihydro-5-oxo-12-epi-LTB4 + ATP + CoA <=> 5-oxo-12(R)-hydroxy-eicosa-(8E,10E,14Z)-trienoyl-CoA + AMP + PPi  (peroxisome)
   Genes: ACSL4 or ACSL3 or SLC27A2 or ACSL1 or ACSL6 or ACSL5
   Evidence: PMID 9784915

21. RE3421R
   prostaglandin J2 => delta-12-prostaglandin J2  (endoplasmic reticulum)
   Evidence: PMID 11786541, 8521498 Closed in the default model.

22. Leukotriene-B4 20-Monooxygenase, EC 1.14.13.30
   10,11-dihydro-12-epi-LTB4 + H+ + NADPH + O2 => 20-OH-10,11-dihydro-LTB4 + H2O + NADP+  (cytosol)
   Evidence: PMID 8244977, 9862787

23. Leukotriene-B4 20-Monooxygenase, EC 1.14.13.30
   H+ + NADPH + O2 + 10,11-dihydro-12-epi-LTB4 => 20-OH-10,11-dihydro-LTB4 + H2O + NADP+  (endoplasmic reticulum)
   Genes: CYP4F22 or CYP4F2 or CYP4F3
   Evidence: PMID 8244977, 9862787 Closed in the default model.

24. Long-Chain-Fatty-Acid- Coenzyme A Ligase, EC 6.2.1.3
   10,11-dihydro-12-epi-LTB4 + ATP + CoA <=> 10,11-dihydro-LTB4-CoA + AMP + PPi  (mitochondria)
   Genes: ACSL4 or ACSL3 or ACSL1 or ACSL6 or ACSL5
   Evidence: PMID 9784915

25. Long-Chain-Fatty-Acid- Coenzyme A Ligase, EC 6.2.1.3
   ATP + CoA + 10,11-dihydro-12-epi-LTB4 => 10,11-dihydro-LTB4-CoA + AMP + PPi  (endoplasmic reticulum)
   Genes: ACSL4 or ACSL3 or SLC27A2 or ACSL1 or ACSL6 or ACSL5
   Evidence: PMID 9784915 Closed in the default model.

26. Long-Chain-Fatty-Acid- Coenzyme A Ligase, EC 6.2.1.3
   10,11-dihydro-12-epi-LTB4 + ATP + CoA <=> 10,11-dihydro-LTB4-CoA + AMP + PPi  (peroxisome)
   Genes: ACSL4 or ACSL3 or SLC27A2 or ACSL1 or ACSL6 or ACSL5
   Evidence: PMID 9784915

27. RE3452C
   3 arachidonate + 5 H+ + 5 O2- => 3 12-peroxy-(5Z,8Z,10E,14Z)-eicosatetraenoate + 4 H2O  (cytosol)
   Evidence: PMID 2123555

28. RE3490C, EC 3.1.2.2
   15(S)-HPETE => 15(S)-HEPE + H2O  (cytosol)
   Evidence: PMID 11034610 Closed in the default model.

29. Formation of 15-Keto-Prostaglandin F2A, EC 1.1.1.141, 1.1.1.196
   NAD+ + prostaglandin F2alpha <=> H+ + NADH + 15-Keto-Prostaglandin F2A  (cytosol)
   Genes: HPGD
   Evidence: PMID 21962087

30. Formation of Thromboxane B2
   H2O + thromboxane A2 <=> thromboxane B2  (cytosol)
   Evidence: PMID 21962087